One subsystem of 157688.7 (emmamglass/ProbioticsAndWomensHealth), a genome-scale metabolic model of Leptotrichia hofstadii: 17 reactions and 18 genes.
The model file names no subsystems; reactions are grouped by the subsystem or pathway that their identifiers have in BiGG, VMH, KEGG or MetaCyc, so a group may be only a fragment of its pathway.
Identifiers like lhf:JCM16775_1513 are KEGG genes, often of other species, which seem to stand in for this genome's matching genes.

1. ATP:L-homoserine O-phosphotransferase, EC 2.7.1.39
   L-Homoserine + ATP → O-Phospho-L-homoserine + ADP + H+  (cytosol)
   Genes: lhf:JCM16775_1513

2. O-Phospho-L-homoserine phospho-lyase (adding water), EC 4.2.3.1, 4.2.99.2
   H2O + O-Phospho-L-homoserine → Phosphate + L-Threonine  (cytosol)
   Genes: lhf:JCM16775_1423

3. L-serine dehydratase, EC 4.3.1.19
   L-Threonine → 2-Oxobutyrate + NH3  (cytosol)
   Genes: lhf:JCM16775_1010

4. Homoserine Dehydrogenase, EC 1.1.1.3
   NAD + L-Homoserine ⇌ L-Aspartate4-semialdehyde + NADH + H+  (cytosol)
   Genes: lhf:JCM16775_1457

5. Homoserine Dehydrogenase, EC 1.1.1.3
   NADP + L-Homoserine ⇌ NADPH + H+ + L-Aspartate4-semialdehyde  (cytosol)
   Genes: lhf:JCM16775_1457

6. Aspartate-Semialdehyde Dehydrogenase, EC 1.2.1.11
   NADPH + H+ + 4-Phospho-L-aspartate ⇌ NADP + Phosphate + L-Aspartate4-semialdehyde  (cytosol)
   Genes: lhf:JCM16775_1828 or kci:CKCE_0405

7. Tryptophan Synthase, EC 4.2.1.20
   L-Serine + Indoleglycerol phosphate ⇌ H2O + L-Tryptophan + Glyceraldehyde3-phosphate  (cytosol)
   Genes: lhf:JCM16775_1557 or lhf:JCM16775_1556

8. 5,10-Methylenetetrahydrofolate:glycine hydroxymethyltransferase, EC 2.1.2.1
   L-Serine + Tetrahydrofolate ⇌ H2O + Glycine + 5-10-Methylenetetrahydrofolate  (cytosol)
   Genes: lhf:JCM16775_1108

9. Glycine Transaminase, EC 2.6.1.4, 2.6.1.44
   L-Glutamate + Glyoxalate ⇌ 2-Oxoglutarate + Glycine  (cytosol)
   Genes: pzh:CX676_03975

10. Serine--Glyoxylate Aminotransferase, EC 2.6.1.45
   Glyoxalate + L-Serine ⇌ Glycine + Hydroxypyruvate  (cytosol)
   Genes: pzh:CX676_03975

11. D-Glycerate Dehydrogenase, EC 1.1.1.26, 1.1.1.29, 1.1.1.81
   Glycerate + NAD ⇌ Hydroxypyruvate + NADH + H+  (cytosol)
   Genes: lhf:JCM16775_1959 or lhf:JCM16775_1589

12. Serine--Pyruvate Aminotransferase, EC 2.6.1.51
   Pyruvate + L-Serine ⇌ L-Alanine + Hydroxypyruvate  (cytosol)
   Genes: pzh:CX676_03975

13. L-Serine Ammonia-Lyase, EC 4.2.1.13, 4.3.1.17, 4.3.1.19
   L-Serine → NH3 + Pyruvate  (cytosol)
   Genes: lhf:JCM16775_1010

14. Creatine amidinohydrolase, EC 3.5.3.3
   Creatine + H2O → Urea + Sarcosine  (cytosol)
   Genes: oar:OA238_c34120 or apm:HIMB5_00002710

15. Aspartate Kinase, EC 2.7.2.4
   ATP + L-Aspartate ⇌ 4-Phospho-L-aspartate + ADP  (cytosol)
   Genes: lhf:JCM16775_1456 or lhf:JCM16775_1118

16. Phosphoglycerate Dehydrogenase, EC 1.1.1.95
   NAD + 3-Phosphoglycerate ⇌ 3-Phosphonooxypyruvate + NADH + H+  (cytosol)
   Genes: lhf:JCM16775_1514

17. dihydrolipoylprotein:NAD+ oxidoreductase, EC 1.8.1.4
   Dihydrolipolprotein + NAD ⇌ Lipoylprotein + NADH + H+  (cytosol)
   Genes: lhf:JCM16775_0839

Genes: lhf:JCM16775_1513, lhf:JCM16775_1457, lhf:JCM16775_1557, lhf:JCM16775_1556, lhf:JCM16775_1108, lhf:JCM16775_1959, lhf:JCM16775_1589, lhf:JCM16775_1010, lhf:JCM16775_1423, oar:OA238_c34120, apm:HIMB5_00002710, lhf:JCM16775_1456, lhf:JCM16775_1118, lhf:JCM16775_1828, kci:CKCE_0405, pzh:CX676_03975, lhf:JCM16775_1514, lhf:JCM16775_0839

Subsystem: Glycine, serine and threonine metabolism